One subsystem of AGORA 1.03 Bacteroides sp. 2_1_7, a genome-scale metabolic model of Bacteroides sp. 2_1_7: 11 reactions and 7 genes.

reaction | equation | compartment | EC | gene rule | PMID
DCMP Deaminase | dCMP + Water + proton <-> dUMP + Ammonium | cytosol | 3.5.4.12 | 457388.5.peg.3740 | -
5-Nucleotidase (dUMP) | dUMP + Water -> Deoxyuridine + hydrogenphosphate | cytosol | 3.1.3.5, 3.1.3.89 | 457388.5.peg.1813 or 457388.5.peg.2561 or 457388.5.peg.3477 | -
Dihydrouracil Dehydrogenase (NADP) | 5,6-dihydrouracil + Nicotinamide adenine dinucleotide phosphate <-> proton + Nicotinamide adenine dinucleotide phosphate - reduced + uracil | cytosol | 1.3.1.2 | 457388.5.peg.1175 | -
Dihydrothymin Dehydrogenase (NADP) | 5,6-dihydrothymine + Nicotinamide adenine dinucleotide phosphate <-> proton + Nicotinamide adenine dinucleotide phosphate - reduced + Thymine | cytosol | 1.3.1.2 | 457388.5.peg.1175 | -
DUTP Diphosphatase | dUTP + Water -> dUMP + proton + Diphosphate | cytosol | 3.6.1.-, 3.6.1.23, 3.6.1.9 | 457388.5.peg.355 | -
5-Nucleotidase (UMP) | Water + UMP -> hydrogenphosphate + Uridine | cytosol | 3.1.3.5 | 457388.5.peg.1813 or 457388.5.peg.2561 | -
5-Nucleotidase (dCMP) | dCMP + Water -> Deoxycytidine + hydrogenphosphate | cytosol | 3.1.3.5, 3.1.3.89 | 457388.5.peg.1813 or 457388.5.peg.2561 | -
Deoxycytidine Deaminase | Deoxycytidine + Water + proton -> Deoxyuridine + Ammonium | cytosol | 3.5.4.5 | 457388.5.peg.2164 | -
5-Nucleotidase (CMP) | CMP + Water -> Cytidine + hydrogenphosphate | cytosol | 3.1.3.5, 3.1.3.91 | 457388.5.peg.1813 or 457388.5.peg.2561 | -
Cytidine Deaminase | Cytidine + Water + proton -> Ammonium + Uridine | cytosol | 3.5.4.5 | 457388.5.peg.2164 | -
5-Nucleotidase (dTMP) | dTMP + Water -> hydrogenphosphate + Thymidine | cytosol | 3.1.3.35, 3.1.3.5, 3.1.3.89 | 457388.5.peg.1813 or 457388.5.peg.2561 | -

Subsystem: Pyrimidine catabolism